Drug metabolism - other enzymes in Clostridium sp. CAG:221 (metagenomic species pangenome msp_0697)
Subsystem of Gut microbiome atlas model msp_0697, a genome-scale metabolic model of Clostridium sp. CAG:221 (metagenomic species pangenome msp_0697). It holds 11 reactions.
The model file names no subsystems; reactions are grouped by the subsystem or pathway that their identifiers have in BiGG, VMH, KEGG or MetaCyc, so a group may be only a fragment of its pathway.

- NH3 + Doxifluridine -> H2O + H+ + 5'-Deoxy-5-fluorocytidine in the cytosol. 5'-deoxy-5-fluorocytidine aminohydrolase (EC 3.5.4.5), no gene assigned.
- Ribose 1-phosphate + 5-FU <-> Phosphate + H+ + 5-Fluorouridine in the cytosol. 5-fluorouridine:phosphate alpha-D-ribosyltransferase (EC 2.4.2.3), no gene assigned.
- ATP + 5-Fluorouridine <-> ADP + 5-Fluorouridine monophosphate in the cytosol. ATP:5-fluorouridine 5'-phosphotransferase (EC 2.7.1.48), no gene assigned.
- PRPP + 5-FU -> PPi + 5-Fluorouridine monophosphate in the cytosol. 5-fluorouridine monophosphate:diphosphate (EC 2.4.2.10), no gene assigned.
- ATP + Floxuridine -> ADP + 5-Fluorodeoxyuridine monophosphate in the cytosol. ATP:5-fluorodeoxyuridine 5'-phosphotransferase (EC 2.7.1.21), no gene assigned.
- PRPP + Mercaptopurine <-> PPi + 6-Thioinosine 5'-monophosphate in the cytosol. 6-thioinosine 5'-monophosphate:diphosphate (EC 2.4.2.8), no gene assigned.
- H2O + NAD + 6-Thioinosine 5'-monophosphate <-> NADH + H+ + 6-Thioxanthine 5'-monophosphate in the cytosol. 6-thioinosine 5'-monophosphate:NAD+ oxidoreductase (EC 1.1.1.205), no gene assigned.
- PRPP + 6-Methylmercaptopurine -> PPi + 6-Methylthioinosine-5'-monophosphate in the cytosol. 6-methylthiopurine 5'-monophosphate ribonucleotide:diphosphate (EC 2.4.2.8), no gene assigned.
- PRPP + Thioguanine <-> PPi + 6-Thioguanosine monophosphate in the cytosol. 6-thioguanosine monophosphate:diphosphate (EC 2.4.2.8), no gene assigned.
- PPi + AMP + L-Glutamate + H+ + 6-Thioguanosine monophosphate -> H2O + ATP + L-Glutamine + 6-Thioxanthine 5'-monophosphate in the cytosol. 6-thioxanthine 5'-monophosphate:L-glutamine amido-ligase (EC 6.3.5.2), no gene assigned.
- UDPglucuronate + SN-38 <-> UDP + SN-38G in the cytosol. rxn11787 (EC 2.4.1.17), no gene assigned.